D-Glutamine and D-glutamate metabolism in Propionibacterium acnes C1
Subsystem of Path2Models BMID000000142793, a genome-scale metabolic model of Propionibacterium acnes C1. It holds 6 reactions and 9 genes.
The model assigns no subsystems; reactions are grouped by the KEGG pathway of their KEGG reaction, so a group may be only a fragment of its pathway. Arrows are two-way because the pipeline did not curate directions.

- H(+) + ADP + phosphate + UDP-N-acetylmuramoyl-L-alanyl-D-glutamate(4-) <=> UDP-N-acetylmuramoyl-L-alaninate(3-) + ATP + D-glutamate in the intracellular. UDP-N-acetylmuramoyl-L-alanine:D-glutamate ligase(ADP-forming) (EC 6.3.2.9), encoded by PAC1_04080.
- L-glutamate <=> D-glutamate in the intracellular. glutamate racemase (EC 5.1.1.3), encoded by PAC1_08615.
- H(+) + UDP-N-acetylmuramoyl-L-alaninate(3-) + ADP + phosphate <=> ATP + L-alanine zwitterion + UDP-N-acetyl-alpha-D-muramate in the intracellular. UDP-N-acetylmuramate:L-alanine ligase (ADP-forming) (EC 6.3.2.8), encoded by PAC1_04095.
- H2O + L-glutamine zwitterion <=> NH4(+) + L-glutamate in the intracellular. L-Glutamine amidohydrolase (EC 1.4.1.13, 1.4.7.1, 3.5.1.2, 3.5.1.38, 4.3.3.6, 6.3.5.4, 6.3.5.5), encoded by PAC1_03450 or PAC1_03485.
- H2O + NAD(+) + L-glutamate <=> H(+) + NADH(2-) + NH4(+) + 2-oxoglutarate in the intracellular. L-glutamate:NAD+ oxidoreductase (deaminating) (EC 1.4.1.2, 1.4.1.3, 1.4.1.4), encoded by PAC1_06960 or PAC1_07965 or PAC1_05935 or PAC1_05940.
- H2O + NADP(+) + L-glutamate <=> H(+) + NH4(+) + 2-oxoglutarate + NADPH in the intracellular. L-Glutamate:NADP+ oxidoreductase (deaminating) (EC 1.4.1.13, 1.4.1.2, 1.4.1.3, 1.4.1.4), encoded by PAC1_07965 or PAC1_05935 or PAC1_05940 or PAC1_06960.